Transport, Inner Membrane in Achromobacter xylosoxidans (part 2 of 2)
Subsystem of Achromobacter xylosoxidans GCA_001298795.1 (cristalzucsd/Achromobacter_xylosoxidans), a genome-scale metabolic model of Achromobacter xylosoxidans. It holds 252 reactions and 217 genes.
The model file names no subsystems; reactions are grouped by the subsystem or pathway that their identifiers have in BiGG, VMH, KEGG or MetaCyc, so a group may be only a fragment of its pathway.

reaction | equation | compartment | EC | gene rule | PMID
PE181abcpp: Phosphatidylethanolamine transport via ABC system (n-C18:1, periplasm) | ATP [cytoplasm] + Phosphatidylethanolamine (dioctadec-11-enoyl, n-C18:1) [cytoplasm] + H2O [cytoplasm] => H+ [cytoplasm] + ADP [cytoplasm] + Phosphate [cytoplasm] + Phosphatidylethanolamine (dioctadec-11-enoyl, n-C18:1) [periplasm] | several | - | G_CUJ51480__46__1 | -
TDSR2: Thiol:disulfide reductase (DsbG) | Fused thiol:disulfide interchange protein (reduced) [cytoplasm] + Periplasmic disulfide isomerase/thiol-disulphide oxidase (oxidized) [periplasm] => Fused thiol:disulfide interchange protein (oxidized) [cytoplasm] + Periplasmic disulfide isomerase/thiol-disulphide oxidase (reduced) [periplasm] | several | - | G_CUI92754__46__1 or G_CUJ64296__46__1 | -
5DGLCNt2rpp: 5-Dehydro-D-gluconate transport via proton symport, reversible (periplasm) | H+ [periplasm] + 5-Dehydro-D-gluconate [periplasm] <=> H+ [cytoplasm] + 5-Dehydro-D-gluconate [cytoplasm] | several | - | G_CUJ01357__46__1 | -
ALAt4pp: L-alanine transport in via sodium symport (periplasm) | Sodium [periplasm] + L-Alanine [periplasm] => L-Alanine [cytoplasm] + Sodium [cytoplasm] | several | - | - | -
PPAt4pp: Na+/Propionate symporter (periplasm) | Sodium [periplasm] + Propionate (n-C3:0) [periplasm] => Propionate (n-C3:0) [cytoplasm] + Sodium [cytoplasm] | several | - | G_CUI56474__46__1 | -
MALDt2_2pp: D-Malate transport via proton symport (2 H) (periplasm) | 2 H+ [periplasm] + D-Malate [periplasm] => 2 H+ [cytoplasm] + D-Malate [cytoplasm] | several | - | G_CUJ73126__46__1 | -
FRULYSt2pp: Fructoselysine transport via proton symport (periplasm) | H+ [periplasm] + Fructoselysine [periplasm] => H+ [cytoplasm] + Fructoselysine [cytoplasm] | several | - | G_CUI31811__46__1 | -
PSCLYSt2pp: Psicoselysine transport via proton symport (periplasm) | H+ [periplasm] + Psicoselysine [periplasm] => H+ [cytoplasm] + Psicoselysine [cytoplasm] | several | - | G_CUI31811__46__1 | -
MEOHtrpp: Methanol reversible transport via diffusion (periplasm) | Methanol [periplasm] <=> Methanol [cytoplasm] | several | - | none (spontaneous) | -
ETOHtrpp: Ethanol reversible transport via diffusion (periplasm) | Ethanol [periplasm] <=> Ethanol [cytoplasm] | several | - | none (spontaneous) | -
2DGLCptspp: 2-Deoxy-D-glucose transport via PEP:Pyr PTS (periplasm) | Phosphoenolpyruvate [cytoplasm] + 2 Deoxy D glucose [periplasm] => 2 Deoxy D glucose 6 phosphate [cytoplasm] + Pyruvate [cytoplasm] | several | - | G_CUJ38760__46__1 | -
ARBTptspp: Arbutin transport via PEP:Pyr PTS (periplasm) | Phosphoenolpyruvate [cytoplasm] + Arbutin [periplasm] => Arbutin 6-phosphate [cytoplasm] + Pyruvate [cytoplasm] | several | - | G_CUJ38760__46__1 | -
DMSOtpp: Dimethyl sulfoxide transport via diffusion (periplasm) | Dimethyl sulfoxide [periplasm] <=> Dimethyl sulfoxide [cytoplasm] | several | - | none (spontaneous) | -
PYDXtpp: Pyridoxal import | Pyridoxal [periplasm] => Pyridoxal [cytoplasm] | several | - | - | -
23DOGULNt4pp: Na+/ 2,3-Dioxo-L-gulonate symport (periplasm) | Sodium [periplasm] + 2,3-Dioxo-L-gulonate [periplasm] => 2,3-Dioxo-L-gulonate [cytoplasm] + Sodium [cytoplasm] | several | - | G_CUJ39301__46__1 and G_CUJ39322__46__1 | -
Ftpp: F- efflux transport | Fluoride [cytoplasm] => Fluoride [periplasm] | several | - | G_CUJ39675__46__1 | -
TRPtipp: L-tryptophan transport out (periplasm) | L-Tryptophan [cytoplasm] => L-Tryptophan [periplasm] | several | - | G_CUJ53370__46__1 | -
TYRtipp: L-tyrosine transport out (periplasm) | L-Tyrosine [cytoplasm] => L-Tyrosine [periplasm] | several | - | G_CUJ53370__46__1 | -
PHEtipp: L-phenylalanine transport out (periplasm) | L-Phenylalanine [cytoplasm] => L-Phenylalanine [periplasm] | several | - | G_CUJ53370__46__1 | -
QUIN2tpp: Quinate transport (periplasm) | Quinate [periplasm] <=> Quinate [cytoplasm] | several | - | - | -
CYSItpp: Cystine efflux transport | L Cystine [cytoplasm] => L Cystine [periplasm] | several | - | G_CUJ25607__46__1 | -
4HBZt3pp: 4-hydroxybenzoate transport out via antiporter | H+ [periplasm] + 4-Hydroxybenzoate [cytoplasm] => H+ [cytoplasm] + 4-Hydroxybenzoate [periplasm] | several | - | G_CUI44916__46__1 | -
ILEt2rpp: L-isoleucine reversible transport via proton symport (periplasm) | H+ [periplasm] + L-Isoleucine [periplasm] => H+ [cytoplasm] + L-Isoleucine [cytoplasm] | several | - | - | -
METGLCURt2pp: 1-O-methyl-Beta-D-glucuronate transport via proton symport (periplasm) | H+ [periplasm] + 1-O-methyl-Beta-D-glucuronate [periplasm] => 1-O-methyl-Beta-D-glucuronate [cytoplasm] + H+ [cytoplasm] | several | - | - | -
CUt2pp: Copper transport out via permease (no H+) | Cu+ [cytoplasm] => Cu+ [periplasm] | several | - | G_CUJ32539__46__1 or G_CUJ20884__46__1 or G_CUJ01580__46__1 or G_CUJ20884__46__1 or G_CUJ41407__46__1 or G_CUI63901__46__1 or G_CUI63901__46__1 | -
URATEtpp: Uric acid transporter | H+ [periplasm] + Urate [periplasm] => H+ [cytoplasm] + Urate [cytoplasm] | several | - | G_CUJ17001__46__1 or G_CUI80947__46__1 | -
VALt2rpp: L-valine reversible transport via proton symport (periplasm) | L-Valine [periplasm] + H+ [periplasm] => H+ [cytoplasm] + L-Valine [cytoplasm] | several | - | - | -
12PPDStpp: (S)-Propane-1,2-diol facilitated transport (periplasm) | (S)-Propane-1,2-diol [periplasm] <=> (S)-Propane-1,2-diol [cytoplasm] | several | - | - | -
FUMt2_3pp: Fumarate transport via proton symport (3 H) (periplasm) | Fumarate [periplasm] + 3 H+ [periplasm] => 3 H+ [cytoplasm] + Fumarate [cytoplasm] | several | - | - | -
2AGPA141tipp: 2-Acyl-sn-glycero-3-phosphatidate (n-C14:1) transporter via facilitated diffusion (periplasm) | 2-tetradec-7-enoyl-sn-glycerol 3-phosphate [periplasm] => 2-tetradec-7-enoyl-sn-glycerol 3-phosphate [cytoplasm] | several | - | G_CUJ23580__46__1 | -
2AGPA180tipp: 2-Acyl-sn-glycero-3-phosphatidate (n-C18:0) transporter via facilitated diffusion (periplasm) | 2-octadecanoyl-sn-glycerol 3-phosphate [periplasm] => 2-octadecanoyl-sn-glycerol 3-phosphate [cytoplasm] | several | - | G_CUJ23580__46__1 | -
2AGPA160tipp: 2-Acyl-sn-glycero-3-phosphatidate (n-C16:0) transporter via facilitated diffusion (periplasm) | 2-hexadecanoyl-sn-glycerol 3-phosphate [periplasm] => 2-hexadecanoyl-sn-glycerol 3-phosphate [cytoplasm] | several | - | G_CUJ23580__46__1 | -
2AGPA140tipp: 2-Acyl-sn-glycero-3-phosphatidate (n-C14:0) transporter via facilitated diffusion (periplasm) | 2-tetradecanoyl-sn-glycerol 3-phosphate [periplasm] => 2-tetradecanoyl-sn-glycerol 3-phosphate [cytoplasm] | several | - | G_CUJ23580__46__1 | -
2AGPE181tipp: 2-Acyl-sn-glycero-3-phosphoethanolamine (n-C18:1) transporter via facilitated diffusion (periplasm) | 2-Acyl-sn-glycero-3-phosphoethanolamine (n-C18:1) [periplasm] => 2-Acyl-sn-glycero-3-phosphoethanolamine (n-C18:1) [cytoplasm] | several | - | G_CUJ23580__46__1 | -
2AGPG120tipp: 2-Acyl-sn-glycero-3-phosphoglycerol (n-C12:0) transporter via facilitated diffusion (periplasm) | 2-Acyl-sn-glycero-3-phosphoglycerol (n-C12:0) [periplasm] => 2-Acyl-sn-glycero-3-phosphoglycerol (n-C12:0) [cytoplasm] | several | - | G_CUJ23580__46__1 | -
2AGPA181tipp: 2-Acyl-sn-glycero-3-phosphatidate (n-C18:1) transporter via facilitated diffusion (periplasm) | 2-octadec-11-enoyl-sn-glycerol 3-phosphate [periplasm] => 2-octadec-11-enoyl-sn-glycerol 3-phosphate [cytoplasm] | several | - | G_CUJ23580__46__1 | -
2AGPA161tipp: 2-Acyl-sn-glycero-3-phosphatidate (n-C16:1) transporter via facilitated diffusion (periplasm) | 2-hexadec-9-enoyl-sn-glycerol 3-phosphate [periplasm] => 2-hexadec-9-enoyl-sn-glycerol 3-phosphate [cytoplasm] | several | - | G_CUJ23580__46__1 | -
2AGPE161tipp: 2-Acyl-sn-glycero-3-phosphoethanolamine (n-C16:1) transporter via facilitated diffusion (periplasm) | 2-Acyl-sn-glycero-3-phosphoethanolamine (n-C16:1) [periplasm] => 2-Acyl-sn-glycero-3-phosphoethanolamine (n-C16:1) [cytoplasm] | several | - | G_CUJ23580__46__1 | -
2AGPE141tipp: 2-Acyl-sn-glycero-3-phosphoethanolamine (n-C14:1) transporter via facilitated diffusion (periplasm) | 2-Acyl-sn-glycero-3-phosphoethanolamine (n-C14:1) [periplasm] => 2-Acyl-sn-glycero-3-phosphoethanolamine (n-C14:1) [cytoplasm] | several | - | G_CUJ23580__46__1 | -
2AGPE180tipp: 2-Acyl-sn-glycero-3-phosphoethanolamine (n-C18:0) transporter via facilitated diffusion (periplasm) | 2-Acyl-sn-glycero-3-phosphoethanolamine (n-C18:0) [periplasm] => 2-Acyl-sn-glycero-3-phosphoethanolamine (n-C18:0) [cytoplasm] | several | - | G_CUJ23580__46__1 | -
2AGPE160tipp: 2-Acyl-sn-glycero-3-phosphoethanolamine (n-C16:0) transporter via facilitated diffusion (periplasm) | 2-Acyl-sn-glycero-3-phosphoethanolamine (n-C16:0) [periplasm] => 2-Acyl-sn-glycero-3-phosphoethanolamine (n-C16:0) [cytoplasm] | several | - | G_CUJ23580__46__1 | -
2AGPE140tipp: 2-Acyl-sn-glycero-3-phosphoethanolamine (n-C14:0) transporter via facilitated diffusion (periplasm) | 2-Acyl-sn-glycero-3-phosphoethanolamine (n-C14:0) [periplasm] => 2-Acyl-sn-glycero-3-phosphoethanolamine (n-C14:0) [cytoplasm] | several | - | G_CUJ23580__46__1 | -
2AGPG160tipp: 2-Acyl-sn-glycero-3-phosphoglycerol (n-C16:0) transporter via facilitated diffusion (periplasm) | 2-Acyl-sn-glycero-3-phosphoglycerol (n-C16:0) [periplasm] => 2-Acyl-sn-glycero-3-phosphoglycerol (n-C16:0) [cytoplasm] | several | - | G_CUJ23580__46__1 | -
2AGPG140tipp: 2-Acyl-sn-glycero-3-phosphoglycerol (n-C14:0) transporter via facilitated diffusion (periplasm) | 2-Acyl-sn-glycero-3-phosphoglycerol (n-C14:0) [periplasm] => 2-Acyl-sn-glycero-3-phosphoglycerol (n-C14:0) [cytoplasm] | several | - | G_CUJ23580__46__1 | -
2AGPG181tipp: 2-Acyl-sn-glycero-3-phosphoglycerol (n-C18:1) transporter via facilitated diffusion (periplasm) | 2-Acyl-sn-glycero-3-phosphoglycerol (n-C18:1) [periplasm] => 2-Acyl-sn-glycero-3-phosphoglycerol (n-C18:1) [cytoplasm] | several | - | G_CUJ23580__46__1 | -
2AGPG161tipp: 2-Acyl-sn-glycero-3-phosphoglycerol (n-C16:1) transporter via facilitated diffusion (periplasm) | 2-Acyl-sn-glycero-3-phosphoglycerol (n-C16:1) [periplasm] => 2-Acyl-sn-glycero-3-phosphoglycerol (n-C16:1) [cytoplasm] | several | - | G_CUJ23580__46__1 | -
2AGPG141tipp: 2-Acyl-sn-glycero-3-phosphoglycerol (n-C14:1) transporter via facilitated diffusion (periplasm) | 2-Acyl-sn-glycero-3-phosphoglycerol (n-C14:1) [periplasm] => 2-Acyl-sn-glycero-3-phosphoglycerol (n-C14:1) [cytoplasm] | several | - | G_CUJ23580__46__1 | -
2AGPG180tipp: 2-Acyl-sn-glycero-3-phosphoglycerol (n-C18:0) transporter via facilitated diffusion (periplasm) | 2-Acyl-sn-glycero-3-phosphoglycerol (n-C18:0) [periplasm] => 2-Acyl-sn-glycero-3-phosphoglycerol (n-C18:0) [cytoplasm] | several | - | G_CUJ23580__46__1 | -
2AGPA120tipp: 2-Acyl-sn-glycero-3-phosphatidate (n-C12:0) transporter via facilitated diffusion (periplasm) | 2-dodecanoyl-sn-glycerol 3-phosphate [periplasm] => 2-dodecanoyl-sn-glycerol 3-phosphate [cytoplasm] | several | - | G_CUJ23580__46__1 | -
2AGPE120tipp: 2-Acyl-sn-glycero-3-phosphoethanolamine (n-C12:0) transporter via facilitated diffusion (periplasm) | 2-Acyl-sn-glycero-3-phosphoethanolamine (n-C12:0) [periplasm] => 2-Acyl-sn-glycero-3-phosphoethanolamine (n-C12:0) [cytoplasm] | several | - | G_CUJ23580__46__1 | -
MNt2pp: Manganese (Mn+2) transport in via proton symport (periplasm) | H+ [periplasm] + Manganese [periplasm] => H+ [cytoplasm] + Manganese [cytoplasm] | several | - | G_CUI56122__46__1 | -
PPPNt2rpp: 3-phenylpropionate transport via proton symport, reversible (periplasm) | Phenylpropanoate [periplasm] + H+ [periplasm] <=> H+ [cytoplasm] + Phenylpropanoate [cytoplasm] | several | - | G_CUI43872__46__1 | -
PUACGAMtr: Transport of poly-?-1,6-N-acetyl-D-glucosamine (poly-?-1,6-N-acetyl-D-glucosamine synthase) | Poly-?-1,6-N-acetyl-D-glucosamine [cytoplasm] => Poly-?-1,6-N-acetyl-D-glucosamine [periplasm] | several | - | G_CUJ37456__46__1 | -
CPGNabcpp: Coprogen transport via ABC system (periplasm) | ATP [cytoplasm] + H2O [cytoplasm] + Coprogen [periplasm] => H+ [cytoplasm] + ADP [cytoplasm] + Phosphate [cytoplasm] + Coprogen [cytoplasm] | several | - | G_CUJ11237__46__1 and G_CUI40236__46__1 | -
INSt2pp: Inosine transport in via proton symport (periplasm) | H+ [periplasm] + Inosine [periplasm] => H+ [cytoplasm] + Inosine [cytoplasm] | several | - | G_CUJ76140__46__1 and G_CUJ76116__46__1 | -
XTSNt2rpp: Xanthosine transport via proton symport (periplasm) | H+ [periplasm] + Xanthosine [periplasm] <=> H+ [cytoplasm] + Xanthosine [cytoplasm] | several | - | G_CUJ76131__46__1 | -
GALCTNLt2pp: L-galactonate transport via proton symport (periplasm) | H+ [periplasm] + L-Galactonate [periplasm] => H+ [cytoplasm] + L-Galactonate [cytoplasm] | several | - | G_CUI81139__46__1 | -
GALCTNt2pp: D-galactonate transport via proton symport (periplasm) | H+ [periplasm] + D-Galactonate [periplasm] => H+ [cytoplasm] + D-Galactonate [cytoplasm] | several | - | G_CUI81139__46__1 | -
GLCRt2rpp: D-glucarate transport via proton symport, reversible (periplasm) | H+ [periplasm] + D-Glucarate [periplasm] <=> H+ [cytoplasm] + D-Glucarate [cytoplasm] | several | - | G_CUI81139__46__1 | -
GLYCAt2rpp: D-glycerate transport via proton symport, reversible (periplasm) | H+ [periplasm] + (R)-Glycerate [periplasm] <=> H+ [cytoplasm] + (R)-Glycerate [cytoplasm] | several | - | G_CUI81139__46__1 or G_CUI81139__46__1 | -
GALCTt2rpp: D-galactarte transport via proton symport, reversible (periplasm) | H+ [periplasm] + D-Galactarate [periplasm] <=> H+ [cytoplasm] + D-Galactarate [cytoplasm] | several | - | G_CUI81139__46__1 | -
PHEMEabcpp: Protoheme transport via ABC system (periplasm) | ATP [cytoplasm] + H2O [cytoplasm] + Protoheme [cytoplasm] => H+ [cytoplasm] + Protoheme [periplasm] + ADP [cytoplasm] + Phosphate [cytoplasm] | several | 3.6.3.41 | (G_CUJ35260__46__1 or G_CUJ35215__46__1) and G_CUJ35170__46__1 and G_CUJ35192__46__1 and G_CUJ35215__46__1 | -
THMabcpp: Thiamine transport via ABC system (periplasm) | ATP [cytoplasm] + H2O [cytoplasm] + Thiamin [periplasm] => H+ [cytoplasm] + ADP [cytoplasm] + Phosphate [cytoplasm] + Thiamin [cytoplasm] | several | - | G_CUJ76212__46__1 | -
XYLabcpp: D-xylose transport via ABC system (periplasm) | ATP [cytoplasm] + D-Xylose [periplasm] + H2O [cytoplasm] => H+ [cytoplasm] + ADP [cytoplasm] + Phosphate [cytoplasm] + D-Xylose [cytoplasm] | several | - | G_CUJ45534__46__1 and G_CUJ45559__46__1 and G_CUJ45579__46__1 | -
ALLabcpp: D-allose transport via ABC system (periplasm) | D-Allose [periplasm] + ATP [cytoplasm] + H2O [cytoplasm] => H+ [cytoplasm] + D-Allose [cytoplasm] + ADP [cytoplasm] + Phosphate [cytoplasm] | several | - | G_CUJ45559__46__1 | -
PROt4pp: Na+/Proline-L symporter (periplasm) | Sodium [periplasm] + L-Proline [periplasm] => L-Proline [cytoplasm] + Sodium [cytoplasm] | several | - | G_CUJ03908__46__1 | -
ADOCBLabcpp: Adenosylcobalamin transport via ABC system (periplasm) | ATP [cytoplasm] + Adenosylcobalamin [periplasm] + H2O [cytoplasm] => Adenosylcobalamin [cytoplasm] + H+ [cytoplasm] + ADP [cytoplasm] + Phosphate [cytoplasm] | several | - | G_CUJ11237__46__1 and G_CUJ11261__46__1 | -
RIBabcpp: D-ribose transport via ABC system (periplasm) | ATP [cytoplasm] + D-Ribose [periplasm] + H2O [cytoplasm] => H+ [cytoplasm] + D-Ribose [cytoplasm] + ADP [cytoplasm] + Phosphate [cytoplasm] | several | 3.6.3.17 | G_CUJ45579__46__1 and G_CUJ45559__46__1 | -
GALabcpp: D-galactose transport via ABC system (periplasm) | D-Galactose [periplasm] + ATP [cytoplasm] + H2O [cytoplasm] => H+ [cytoplasm] + ADP [cytoplasm] + Phosphate [cytoplasm] + D-Galactose [cytoplasm] | several | 3.6.3.17 | G_CUJ45579__46__1 and G_CUJ45559__46__1 | -
ASO3t8pp: Arsenite efflux via ATP hydrolysis (periplasm) | Arsenite [cytoplasm] + ATP [cytoplasm] + H2O [cytoplasm] => H+ [cytoplasm] + ADP [cytoplasm] + Phosphate [cytoplasm] + Arsenite [periplasm] | several | 3.6.3.16 | G_CUJ43282__46__1 | -
CELBpts: Cellobiose transport via PEPPyr PTS | Phosphoenolpyruvate [cytoplasm] + Cellobiose [extracellular] => 6-Phospho-beta-D-glucosyl-(1,4)-D-glucose [cytoplasm] + Pyruvate [cytoplasm] | several | - | G_CUJ38760__46__1 and G_CUI90042__46__1 | -
GLCabcpp: D-glucose transport via ABC system (periplasm) | ATP [cytoplasm] + H2O [cytoplasm] + D-Glucose [periplasm] => H+ [cytoplasm] + ADP [cytoplasm] + Phosphate [cytoplasm] + D-Glucose [cytoplasm] | several | 3.6.3.17 | G_CUJ45559__46__1 and G_CUJ45579__46__1 | -
OROTt2_2pp: Orotate transport via proton symport (2 H) (periplasm) | 2 H+ [periplasm] + Orotate [periplasm] => 2 H+ [cytoplasm] + Orotate [cytoplasm] | several | - | G_CUI91937__46__1 | -
CHTBSptspp: Chitobiose transport via PEP:Pyr PTS (periplasm) | N,N'-diacetylchitobiose [periplasm] + Phosphoenolpyruvate [cytoplasm] => Diacetylchitobiose-6-phosphate [cytoplasm] + Pyruvate [cytoplasm] | several | - | G_CUJ38760__46__1 and G_CUI90042__46__1 | -
AI2abcpp: Autoinducer-2 ABC transporter | (2R,4S)-2-methyl-2,3,3,4-tetrahydroxytetrahydrofuran [periplasm] + ATP [cytoplasm] + H2O [cytoplasm] => H+ [cytoplasm] + (2R,4S)-2-methyl-2,3,3,4-tetrahydroxytetrahydrofuran [cytoplasm] + ADP [cytoplasm] + Phosphate [cytoplasm] | several | - | G_CUJ45559__46__1 | -
ALLTNt2rpp: Allantoin transport in via proton symport (periplasm) | H+ [periplasm] + Allantoin [periplasm] <=> H+ [cytoplasm] + Allantoin [cytoplasm] | several | - | G_CUI50562__46__1 | -
CYNTt2pp: Cyanate transport via proton symport (periplasm) | H+ [periplasm] + Cyanate [periplasm] => H+ [cytoplasm] + Cyanate [cytoplasm] | several | - | G_CUI90191__46__1 | -
HCINNMt2rpp: 3-hydroxycinnamic acid transport via proton symport, reversible (periplasm) | H+ [periplasm] + 3-hydroxycinnamic acid [periplasm] <=> H+ [cytoplasm] + 3-hydroxycinnamic acid [cytoplasm] | several | - | G_CUJ17473__46__1 | -
HPPPNt2rpp: 3-(3-hydroxyphenyl)propionate transport via proton symport, reversible (periplasm) | H+ [periplasm] + 3-(3-hydroxy-phenyl)propionate [periplasm] <=> H+ [cytoplasm] + 3-(3-hydroxy-phenyl)propionate [cytoplasm] | several | - | G_CUJ17473__46__1 | -
DURIt2pp: Deoxyuridine transport in via proton symport (periplasm) | H+ [periplasm] + Deoxyuridine [periplasm] => Deoxyuridine [cytoplasm] + H+ [cytoplasm] | several | - | G_CUI58674__46__1 | -
XYLUt2pp: L-xylulose transport in via proton symport (periplasm) | H+ [periplasm] + L-Xylulose [periplasm] => H+ [cytoplasm] + L-Xylulose [cytoplasm] | several | - | G_CUI87831__46__1 and G_CUJ39301__46__1 and G_CUJ39322__46__1 | -
DINSt2pp: Deoxyinosine transport in via proton symport (periplasm) | Deoxyinosine [periplasm] + H+ [periplasm] => H+ [cytoplasm] + Deoxyinosine [cytoplasm] | several | - | G_CUI59643__46__1 | -
ETHSO3abcpp: Ethanesulfonate transport via ABC system (periplasm) | ATP [cytoplasm] + H2O [cytoplasm] + Ethanesulfonate [periplasm] => H+ [cytoplasm] + ADP [cytoplasm] + Phosphate [cytoplasm] + Ethanesulfonate [cytoplasm] | several | - | G_CUJ05468__46__1 and G_CUJ05347__46__1 and G_CUJ05296__46__1 | -
MEPNabcpp: Methylpshophonic acid abc transporter | Methylphosphonic acid [periplasm] + ATP [cytoplasm] + H2O [cytoplasm] => H+ [cytoplasm] + Methylphosphonic acid [cytoplasm] + ADP [cytoplasm] + Phosphate [cytoplasm] | several | - | G_CUJ14686__46__1 and G_CUJ14637__46__1 and (G_CUJ14664__46__1 or G_CUJ14664__46__1) | -
MALTabcpp: Maltose transport via ABC system (periplasm) | Maltose [periplasm] + ATP [cytoplasm] + H2O [cytoplasm] => H+ [cytoplasm] + Maltose [cytoplasm] + ADP [cytoplasm] + Phosphate [cytoplasm] | several | 3.6.3.19 | G_CUI98214__46__1 and G_CUJ66610__46__1 and G_CUJ66626__46__1 and G_CUI79302__46__1 and G_CUI79255__46__1 and G_CUJ74377__46__1 and G_CUJ69414__46__1 and G_CUJ37778__46__1 and G_CUI42095__46__1 and G_CUI39263__46__1 and G_CUI29820__46__1 and G_CUJ74761__46__1 and G_CUJ16901__46__1 and G_CUJ16546__46__1 and G_CUI79878__46__1 and G_CUI79852__46__1 | -
MALTHXabcpp: Maltohexaose transport via ABC system (periplasm) | ATP [cytoplasm] + H2O [cytoplasm] + Maltohexaose [periplasm] => H+ [cytoplasm] + ADP [cytoplasm] + Phosphate [cytoplasm] + Maltohexaose [cytoplasm] | several | - | G_CUI98214__46__1 and G_CUJ66610__46__1 and G_CUJ66626__46__1 and G_CUI79302__46__1 and G_CUI79255__46__1 and G_CUJ74377__46__1 and G_CUJ69414__46__1 and G_CUJ37778__46__1 and G_CUI42095__46__1 and G_CUI39263__46__1 and G_CUI29820__46__1 and G_CUJ74761__46__1 and G_CUJ16901__46__1 and G_CUJ16546__46__1 and G_CUI79878__46__1 and G_CUI79852__46__1 | -
MALTTRabcpp: Maltotriose transport via ABC system (periplasm) | ATP [cytoplasm] + Maltotriose [periplasm] + H2O [cytoplasm] => H+ [cytoplasm] + ADP [cytoplasm] + Phosphate [cytoplasm] + Maltotriose [cytoplasm] | several | 3.6.3 | G_CUI98214__46__1 and G_CUJ66610__46__1 and G_CUJ66626__46__1 and G_CUI79302__46__1 and G_CUI79255__46__1 and G_CUJ74377__46__1 and G_CUJ69414__46__1 and G_CUJ37778__46__1 and G_CUI42095__46__1 and G_CUI39263__46__1 and G_CUI29820__46__1 and G_CUJ74761__46__1 and G_CUJ16901__46__1 and G_CUJ16546__46__1 and G_CUI79878__46__1 and G_CUI79852__46__1 | -
MALTTTRabcpp: Maltotetraose transport via ABC system (periplasm) | Maltotetraose [periplasm] + ATP [cytoplasm] + H2O [cytoplasm] => H+ [cytoplasm] + ADP [cytoplasm] + Phosphate [cytoplasm] + Maltotetraose [cytoplasm] | several | 3.6.3 | G_CUI98214__46__1 and G_CUJ66610__46__1 and G_CUJ66626__46__1 and G_CUI79302__46__1 and G_CUI79255__46__1 and G_CUJ74377__46__1 and G_CUJ69414__46__1 and G_CUJ37778__46__1 and G_CUI42095__46__1 and G_CUI39263__46__1 and G_CUI29820__46__1 and G_CUJ74761__46__1 and G_CUJ16901__46__1 and G_CUJ16546__46__1 and G_CUI79878__46__1 and G_CUI79852__46__1 | -
XYLt2pp: D-xylose transport in via proton symport (periplasm) | H+ [periplasm] + D-Xylose [periplasm] => H+ [cytoplasm] + D-Xylose [cytoplasm] | several | - | G_CUJ74872__46__1 | -
TDSR1: Thiol:disulfide reductase (DsbC) | Fused thiol:disulfide interchange protein (reduced) [cytoplasm] + Protein disulfide isomerase II (oxidized) [periplasm] => Fused thiol:disulfide interchange protein (oxidized) [cytoplasm] + Protein disulfide isomerase II (reduced) [periplasm] | several | - | G_CUJ06379__46__1 | -
ALAALAabcpp: D-alanyl-D-alanine (DalaDala) transport via ABC system (periplasm) | D-Alanyl-D-alanine [periplasm] + ATP [cytoplasm] + H2O [cytoplasm] => H+ [cytoplasm] + ADP [cytoplasm] + Phosphate [cytoplasm] + D-Alanyl-D-alanine [cytoplasm] | several | - | - | -
DALAt2pp: D-alanine transport in via proton symport (periplasm) | H+ [periplasm] + D-Alanine [periplasm] => H+ [cytoplasm] + D-Alanine [cytoplasm] | several | - | - | -
THRabcpp: L-threonine transport via ABC system (periplasm) | ATP [cytoplasm] + L-Threonine [periplasm] + H2O [cytoplasm] => L-Threonine [cytoplasm] + H+ [cytoplasm] + ADP [cytoplasm] + Phosphate [cytoplasm] | several | - | (G_CUJ54366__46__1 or G_CUI33511__46__1 or G_CUI33511__46__1 or G_CUI31116__46__1 or G_CUI56324__46__1 or G_CUJ77296__46__1 or G_CUJ55405__46__1) and (G_CUI33482__46__1 or G_CUI31101__46__1 or G_CUI56355__46__1 or G_CUJ45861__46__1 or G_CUJ77301__46__1 or G_CUJ55385__46__1) and (G_CUI33456__46__1 or G_CUI56388__46__1 or G_CUJ77305__46__1) and (G_CUI33421__46__1 or G_CUI56418__46__1 or G_CUJ77309__46__1) and (G_CUI33395__46__1 or G_CUI33077__46__1) | -
THRt2pp: L-threonine efflux transport via proton antiport (periplasm) | L-Threonine [cytoplasm] + H+ [periplasm] => H+ [cytoplasm] + L-Threonine [periplasm] | several | - | G_CUJ55850__46__1 | -
THRt4pp: L-threonine  via sodium symport (periplasm) | Sodium [periplasm] + L-Threonine [periplasm] => L-Threonine [cytoplasm] + Sodium [cytoplasm] | several | - | G_CUI37019__46__1 | -
THRt2rpp: L-threonine reversible transport via proton symport (periplasm) | H+ [periplasm] + L-Threonine [periplasm] => L-Threonine [cytoplasm] + H+ [cytoplasm] | several | - | G_CUJ33215__46__1 or G_CUJ75648__46__1 | -
ARGabcpp: L-arginine transport via ABC system (periplasm) | ATP [cytoplasm] + H2O [cytoplasm] + L-Arginine [periplasm] => H+ [cytoplasm] + L-Arginine [cytoplasm] + ADP [cytoplasm] + Phosphate [cytoplasm] | several | 3.6.3.21 | (G_CUJ75266__46__1 and G_CUJ10721__46__1 and G_CUJ10741__46__1) or (G_CUI55929__46__1 and G_CUJ10721__46__1 and G_CUI40295__46__1 and G_CUJ75266__46__1 and G_CUI40266__46__1) | -
ARGt3pp: L-arginine transport out via proton antiport (cytoplasm to periplasm) | L-Arginine [cytoplasm] + H+ [periplasm] => H+ [cytoplasm] + L-Arginine [periplasm] | several | - | G_CUJ20122__46__1 or G_CUJ58091__46__1 | -
ARGAGMt7pp: Arginine/agmatine antiport (periplasm) | Agmatine [cytoplasm] + L-Arginine [periplasm] <=> L-Arginine [cytoplasm] + Agmatine [periplasm] | several | - | G_CUJ61159__46__1 | -
CHLabcpp: Choline transport via ABC system (periplasm) | ATP [cytoplasm] + Choline [periplasm] + H2O [cytoplasm] => H+ [cytoplasm] + Choline [cytoplasm] + ADP [cytoplasm] + Phosphate [cytoplasm] | several | - | G_CUJ45722__46__1 and G_CUJ45699__46__1 and G_CUJ45681__46__1 | -
CHLt3pp: Choline transport via proton antiport (periplasm) | H+ [periplasm] + Choline [cytoplasm] => H+ [cytoplasm] + Choline [periplasm] | several | - | G_CUJ47852__46__1 | -
CHLt2pp: Choline transport via proton symport (periplasm) | H+ [periplasm] + Choline [periplasm] => H+ [cytoplasm] + Choline [cytoplasm] | several | - | G_CUJ22545__46__1 | -
CYSabc2pp: L-cysteine export via ABC system (cytoplasm to periplasm) | L-Cysteine [cytoplasm] + ATP [cytoplasm] + H2O [cytoplasm] => H+ [cytoplasm] + ADP [cytoplasm] + Phosphate [cytoplasm] + L-Cysteine [periplasm] | several | 3.6.3.21 | G_CUJ33525__46__1 and G_CUJ57349__46__1 | -
CYSabcpp: L-cysteine uptake via ABC system (periplasm) | ATP [cytoplasm] + L-Cysteine [periplasm] + H2O [cytoplasm] => H+ [cytoplasm] + ADP [cytoplasm] + Phosphate [cytoplasm] + L-Cysteine [cytoplasm] | several | 3.6.3.21 | G_CUJ69552__46__1 and G_CUJ10741__46__1 and G_CUJ10721__46__1 | -
CYStpp: L-cysteine export via facilitated transport | L-Cysteine [cytoplasm] => L-Cysteine [periplasm] | several | - | G_CUJ76753__46__1 or G_CUJ58091__46__1 or G_CUI99033__46__1 or G_CUJ00188__46__1 or G_CUJ00940__46__1 or G_CUI75735__46__1 or G_CUJ36212__46__1 or G_CUI60667__46__1 or G_CUJ43010__46__1 or G_CUJ55808__46__1 or G_CUJ56909__46__1 or G_CUJ56909__46__1 | -
FORtppi: Formate transport via diffusion (cytoplasm to periplasm) | Formate [cytoplasm] => Formate [periplasm] | several | - | - | -
FORt2pp: Formate transport via proton symport (uptake only, periplasm) | H+ [periplasm] + Formate [periplasm] => H+ [cytoplasm] + Formate [cytoplasm] | several | - | G_CUJ12262__46__1 | -
LEUabcpp: L-leucine transport via ABC system (periplasm) | ATP [cytoplasm] + H2O [cytoplasm] + L-Leucine [periplasm] => H+ [cytoplasm] + ADP [cytoplasm] + Phosphate [cytoplasm] + L-Leucine [cytoplasm] | several | - | (G_CUJ54366__46__1 or G_CUI33511__46__1 or G_CUI33511__46__1 or G_CUI31116__46__1 or G_CUI56324__46__1 or G_CUJ77296__46__1 or G_CUJ55405__46__1) and (G_CUI33482__46__1 or G_CUI31101__46__1 or G_CUI56355__46__1 or G_CUJ45861__46__1 or G_CUJ77301__46__1 or G_CUJ55385__46__1) and (G_CUI33456__46__1 or G_CUI56388__46__1 or G_CUJ77305__46__1) and (G_CUI33421__46__1 or G_CUI56418__46__1 or G_CUJ77309__46__1) and (G_CUI33395__46__1 or G_CUI33077__46__1) | -
LEUt3pp: L-leucine transport out via proton antiport (periplasm) | H+ [periplasm] + L-Leucine [cytoplasm] => H+ [cytoplasm] + L-Leucine [periplasm] | several | - | G_CUJ43010__46__1 | -
METabcpp: L-methionine transport via ABC system (periplasm) | ATP [cytoplasm] + L-Methionine [periplasm] + H2O [cytoplasm] => H+ [cytoplasm] + ADP [cytoplasm] + L-Methionine [cytoplasm] + Phosphate [cytoplasm] | several | - | ((G_CUJ05239__46__1 or G_CUJ05444__46__1 or G_CUJ68317__46__1 or G_CUI33928__46__1 or G_CUI60048__46__1 or G_CUJ55697__46__1 or G_CUJ57731__46__1) and (G_CUJ05389__46__1 or G_CUJ68338__46__1 or G_CUJ68338__46__1)) or G_CUJ05420__46__1 or G_CUJ68327__46__1 or G_CUI59997__46__1 | -
METt3pp: L-methionine tranport out via proton antiport (periplasm) | H+ [periplasm] + L-Methionine [cytoplasm] => H+ [cytoplasm] + L-Methionine [periplasm] | several | - | G_CUJ43010__46__1 | -
SERt4pp: L-serine via sodium symport (periplasm) | Sodium [periplasm] + L-Serine [periplasm] => L-Serine [cytoplasm] + Sodium [cytoplasm] | several | - | - | -
SERtpp: L-serine export via facilitated transport | L-Serine [cytoplasm] => L-Serine [periplasm] | several | - | G_CUJ76753__46__1 | -
SERt2rpp: L-serine reversible transport via proton symport (periplasm) | H+ [periplasm] + L-Serine [periplasm] => H+ [cytoplasm] + L-Serine [cytoplasm] | several | - | - | -
GLYBabcpp: Glycine betaine transport via ABC system (periplasm) | ATP [cytoplasm] + H2O [cytoplasm] + Glycine betaine [periplasm] => H+ [cytoplasm] + Glycine betaine [cytoplasm] + ADP [cytoplasm] + Phosphate [cytoplasm] | several | - | G_CUJ45699__46__1 | -
GLYBt3pp: Glycine betaine transport via proton antiport (periplasm) | Glycine betaine [cytoplasm] + H+ [periplasm] => H+ [cytoplasm] + Glycine betaine [periplasm] | several | - | G_CUJ45699__46__1 | -
GLYBt2pp: Glycine betaine transport via proton symport (periplasm) | H+ [periplasm] + Glycine betaine [periplasm] => H+ [cytoplasm] + Glycine betaine [cytoplasm] | several | - | G_CUJ22545__46__1 | -
LYSabcpp: L-lysine transport via ABC system (periplasm) | ATP [cytoplasm] + H2O [cytoplasm] + L-Lysine [periplasm] => H+ [cytoplasm] + ADP [cytoplasm] + Phosphate [cytoplasm] + L-Lysine [cytoplasm] | several | 3.6.3.21 | G_CUI55929__46__1 and G_CUJ10721__46__1 and G_CUJ10741__46__1 | -
LYSt3pp: L-lysine transport out via proton antiport (cytoplasm to periplasm) | H+ [periplasm] + L-Lysine [cytoplasm] => H+ [cytoplasm] + L-Lysine [periplasm] | several | - | G_CUJ20122__46__1 or G_CUJ58091__46__1 or G_CUI99033__46__1 or G_CUJ00188__46__1 or G_CUJ00940__46__1 or G_CUI75735__46__1 or G_CUJ36212__46__1 or G_CUI60667__46__1 or G_CUJ43010__46__1 or G_CUJ55808__46__1 or G_CUJ56909__46__1 or G_CUJ56909__46__1 | -
LYSt2pp: L-lysine transport in via proton symport (periplasm) | H+ [periplasm] + L-Lysine [periplasm] => H+ [cytoplasm] + L-Lysine [cytoplasm] | several | - | G_CUI31811__46__1 or G_CUI45165__46__1 | -
SPMDabcpp: Spermidine transport via ABC system (periplasm) | ATP [cytoplasm] + Spermidine [periplasm] + H2O [cytoplasm] => H+ [cytoplasm] + ADP [cytoplasm] + Phosphate [cytoplasm] + Spermidine [cytoplasm] | several | 3.6.3.31 | (G_CUJ52665__46__1 and G_CUJ52608__46__1 and G_CUJ20680__46__1 and G_CUJ52625__46__1) or G_CUJ20657__46__1 | -
SPMDt3pp: Spermidine transport out via proton antiport (periplasm) | H+ [periplasm] + Spermidine [cytoplasm] => H+ [cytoplasm] + Spermidine [periplasm] | several | - | G_CUJ47852__46__1 | -
URAt2pp: Uracil transport in via proton symport (periplasm) | H+ [periplasm] + Uracil [periplasm] => H+ [cytoplasm] + Uracil [cytoplasm] | several | - | G_CUJ17001__46__1 or G_CUJ17001__46__1 | -
URAtpp: Uracil export via facillitated diffusion (periplasm) | Uracil [cytoplasm] => Uracil [periplasm] | several | - | - | -
GTHRDabcpp: Reduced glutathione via ABC system (periplasm) | ATP [cytoplasm] + H2O [cytoplasm] + Reduced glutathione [periplasm] => H+ [cytoplasm] + Reduced glutathione [cytoplasm] + ADP [cytoplasm] + Phosphate [cytoplasm] | several | - | G_CUJ26005__46__1 and G_CUJ25980__46__1 and (G_CUJ25929__46__1 or G_CUJ25929__46__1 or G_CUJ25929__46__1 or G_CUJ31862__46__1) and G_CUJ25957__46__1 | -
GTHRDabc2pp: Glutathione export via ABC system (cytoplasm to periplasm) | Reduced glutathione [cytoplasm] + ATP [cytoplasm] + H2O [cytoplasm] => H+ [cytoplasm] + ADP [cytoplasm] + Phosphate [cytoplasm] + Reduced glutathione [periplasm] | several | - | G_CUJ57337__46__1 and (G_CUJ57349__46__1 or G_CUJ57349__46__1) | -
GLYt2pp: Glycine transport in via proton symport (periplasm) | H+ [periplasm] + Glycine [periplasm] => H+ [cytoplasm] + Glycine [cytoplasm] | several | - | G_CUJ22545__46__1 | -
GLYtpp: Glycine transport via facillitated diffusion | Glycine [cytoplasm] <=> Glycine [periplasm] | several | - | G_CUI54845__46__1 | -